Glutathione metabolism in Haemophilus influenzae 2019
Subsystem of 1232659.5 (emmamglass/PATHGENN), a genome-scale metabolic model of Haemophilus influenzae 2019. It holds 5 reactions and 7 genes.
The model file names no subsystems; reactions are grouped by the subsystem or pathway that their identifiers have in BiGG, VMH, KEGG or MetaCyc, so a group may be only a fragment of its pathway.
Gene identifiers with a prefix, such as hin:HI0675, appear to be sequence matches in KEGG and can belong to other species.

1. Cytosol Aminopeptidase, EC 3.4.11.1, 3.4.11.2, 3.4.11.23
   R-S-Cysteinylglycine + H2O <-> R-S-Alanine + Glycine  (cytosol)
   Genes: hin:HI0675 or hiz:R2866_1144 or tid:Thein_1728 or hik:HifGL_001383 or hih:NF38_00600

2. L-cysteinylglycine dipeptidase, EC 3.4.11.1, 3.4.11.2, 3.4.11.23
   Cys-Gly + H2O <-> L-Cysteine + Glycine  (cytosol)
   Genes: hin:HI0675 or hiz:R2866_1144 or tid:Thein_1728 or hik:HifGL_001383 or hih:NF38_00600

3. Glutathione Reductase (Nadph), EC 1.6.4.2, 1.8.1.7
   Oxidized glutathione + NADPH + H+ <-> NADP + 2 GSH  (cytosol)
   Genes: hiw:NTHI477_01194

4. gamma-L-Glutamyl-L-cysteinyl-glycine:spermidine ligase (ADP-forming), EC 6.3.1.8, 6.3.1.9
   GSH + Spermidine + ATP -> Glutathionylspermidine + ADP + Phosphate + H+  (cytosol)
   Genes: azq:G3580_01035

5. gamma-L-Glutamyl-L-cysteinyl-glycine:spermidine amidase, EC 3.5.1.-, 3.5.1.78
   H2O + Glutathionylspermidine <-> GSH + Spermidine  (cytosol)
   Genes: azq:G3580_01035